A KEGG organism pathway
Organism: Caldichromatium japonicum (Prokaryotes > Bacteria > other Gammaproteobacteria > Caldichromatium) (part 2 of 6)
Derived from the reference map by orthology, which does not show that the pathway is active here.

Reaction sequence 10:
4) 3-Hydroxyglutaryl-[acp] methyl ester <=> Enoylglutaryl-[acp] methyl ester. 3-Hydroxyglutaryl-[acp] methyl ester <=> Enoylglutaryl-[acp] methyl ester + H2O (R10117, EC 4.2.1.59). Catalysed by 3-hydroxyacyl-[acyl-carrier-protein] dehydratase: fabZ.
5) Enoylglutaryl-[acp] methyl ester <=> Glutaryl-[acp] methyl ester. Enoylglutaryl-[acp] methyl ester + NADPH + H+ <=> Glutaryl-[acp] methyl ester + NADP+ (R10118, EC 1.3.1.10). Catalysed by enoyl-[acyl-carrier protein] reductase I: GWK36_04505.
6) Glutaryl-[acp] methyl ester <=> 3-Ketopimeloyl-[acp] methyl ester. Glutaryl-[acp] methyl ester + Malonyl-[acyl-carrier protein] <=> 3-Ketopimeloyl-[acp] methyl ester + CO2 + Acyl-carrier protein (R10119, EC 2.3.1.179). Catalysed by 3-oxoacyl-[acyl-carrier-protein] synthase II: fabF.
7) 3-Ketopimeloyl-[acp] methyl ester <=> 3-Hydroxypimeloyl-[acp] methyl ester. 3-Ketopimeloyl-[acp] methyl ester + NADPH + H+ <=> 3-Hydroxypimeloyl-[acp] methyl ester + NADP+ (R10120, EC 1.1.1.100). Catalysed by 3-oxoacyl-[acyl-carrier protein] reductase: fabG.
8) 3-Hydroxypimeloyl-[acp] methyl ester <=> Enoylpimeloyl-[acp] methyl ester. 3-Hydroxypimeloyl-[acp] methyl ester <=> Enoylpimeloyl-[acp] methyl ester + H2O (R10121, EC 4.2.1.59). Catalysed by 3-hydroxyacyl-[acyl-carrier-protein] dehydratase: fabZ.
9) Enoylpimeloyl-[acp] methyl ester <=> Pimeloyl-[acyl-carrier protein] methyl ester. Enoylpimeloyl-[acp] methyl ester + NADPH + H+ <=> Pimeloyl-[acyl-carrier protein] methyl ester + NADP+ (R10122, EC 1.3.1.10). Catalysed by enoyl-[acyl-carrier protein] reductase I: GWK36_04505.
10) Pimeloyl-[acyl-carrier protein] methyl ester <=> Pimeloyl-[acyl-carrier protein]. Pimeloyl-[acyl-carrier protein] methyl ester + H2O <=> Pimeloyl-[acyl-carrier protein] + Methanol (R09725, EC 3.1.1.85). Catalysed by pimeloyl-[acyl-carrier protein] methyl ester esterase: bioH (GWK36_06250).

Reaction sequence 11 (genes listed for only part of it):
1) 5-Phospho-alpha-D-ribose 1-diphosphate <=> 1-(5-Phospho-D-ribosyl)-ATP. 1-(5-Phospho-D-ribosyl)-ATP + Diphosphate <=> ATP + 5-Phospho-alpha-D-ribose 1-diphosphate (R01071, EC 2.4.2.17). Catalysed by ATP phosphoribosyltransferase: GWK36_01925; ATP phosphoribosyltransferase regulatory subunit: GWK36_09670.
2) 1-(5-Phospho-D-ribosyl)-ATP <=> Phosphoribosyl-AMP. 1-(5-Phospho-D-ribosyl)-ATP + H2O <=> Phosphoribosyl-AMP + Diphosphate (R04035, EC 3.6.1.31). Catalysed by phosphoribosyl-ATP pyrophosphohydrolase: GWK36_07650.
3) Phosphoribosyl-AMP <=> 5-(5-Phospho-D-ribosylaminoformimino)-1-(5-phosphoribosyl)-imidazole-4-carboxamide. Phosphoribosyl-AMP + H2O <=> 5-(5-Phospho-D-ribosylaminoformimino)-1-(5-phosphoribosyl)-imidazole-4-carboxamide (R04037, EC 3.5.4.19). Catalysed by phosphoribosyl-AMP cyclohydrolase: hisI (GWK36_07655).
4) 5-(5-Phospho-D-ribosylaminoformimino)-1-(5-phosphoribosyl)-imidazole-4-carboxamide <=> N-(5'-Phospho-D-1'-ribulosylformimino)-5-amino-1-(5''-phospho-D-ribosyl)-4-imidazolecarboxamide (R04640, EC 5.3.1.16). Catalysed by phosphoribosylformimino-5-aminoimidazole carboxamide ribotide isomerase: hisA (GWK36_07660).
5) N-(5'-Phospho-D-1'-ribulosylformimino)-5-amino-1-(5''-phospho-D-ribosyl)-4-imidazolecarboxamide <=> D-erythro-1-(Imidazol-4-yl)glycerol 3-phosphate. N-(5'-Phospho-D-1'-ribulosylformimino)-5-amino-1-(5''-phospho-D-ribosyl)-4-imidazolecarboxamide + L-Glutamine <=> D-erythro-1-(Imidazol-4-yl)glycerol 3-phosphate + 1-(5'-Phosphoribosyl)-5-amino-4-imidazolecarboxamide + L-Glutamate (R04558, EC 4.3.2.10). Catalysed by imidazole glycerol-phosphate synthase: hisF (GWK36_11175).
6) D-erythro-1-(Imidazol-4-yl)glycerol 3-phosphate <=> 3-(Imidazol-4-yl)-2-oxopropyl phosphate. D-erythro-1-(Imidazol-4-yl)glycerol 3-phosphate <=> 3-(Imidazol-4-yl)-2-oxopropyl phosphate + H2O (R03457, EC 4.2.1.19). Catalysed by imidazoleglycerol-phosphate dehydratase: hisB (GWK36_07665).
7) 3-(Imidazol-4-yl)-2-oxopropyl phosphate <=> L-Histidinol phosphate. L-Histidinol phosphate + 2-Oxoglutarate <=> 3-(Imidazol-4-yl)-2-oxopropyl phosphate + L-Glutamate (R03243, EC 2.6.1.9). Catalysed by histidinol-phosphate aminotransferase: GWK36_01940, GWK36_08115.
8) L-Histidinol phosphate <=> L-Histidinol. Reaction R03013. No gene is listed for this step.
9) L-Histidinol <=> L-Histidinal. L-Histidinol + NAD+ <=> L-Histidinal + NADH + H+ (R03012, EC 1.1.1.23). Catalysed by histidinol dehydrogenase: hisD (GWK36_01935).
10) L-Histidinal <=> L-Histidine. L-Histidinal + H2O + NAD+ <=> L-Histidine + NADH + H+ (R01163, EC 1.1.1.23). Catalysed by histidinol dehydrogenase: hisD.

Reaction sequence 12:
1) D-Glyceraldehyde 3-phosphate + Pyruvate <=> 1-Deoxy-D-xylulose 5-phosphate. Pyruvate + D-Glyceraldehyde 3-phosphate <=> 1-Deoxy-D-xylulose 5-phosphate + CO2 (R05636, EC 2.2.1.7). Catalysed by 1-deoxy-D-xylulose-5-phosphate synthase: GWK36_05620.
2) 1-Deoxy-D-xylulose 5-phosphate <=> 2-C-Methyl-D-erythritol 4-phosphate. 2-C-Methyl-D-erythritol 4-phosphate + NADP+ <=> 1-Deoxy-D-xylulose 5-phosphate + NADPH + H+ (R05688, EC 1.1.1.267). Catalysed by 1-deoxy-D-xylulose-5-phosphate reductoisomerase: GWK36_04075.
3) 2-C-Methyl-D-erythritol 4-phosphate <=> 4-(Cytidine 5'-diphospho)-2-C-methyl-D-erythritol. 2-C-Methyl-D-erythritol 4-phosphate + CTP <=> 4-(Cytidine 5'-diphospho)-2-C-methyl-D-erythritol + Diphosphate (R05633, EC 2.7.7.60). Catalysed by 2-C-methyl-D-erythritol 4-phosphate cytidylyltransferase: ispD (GWK36_06050).
4) 4-(Cytidine 5'-diphospho)-2-C-methyl-D-erythritol <=> 2-Phospho-4-(cytidine 5'-diphospho)-2-C-methyl-D-erythritol. 4-(Cytidine 5'-diphospho)-2-C-methyl-D-erythritol + ATP <=> 2-Phospho-4-(cytidine 5'-diphospho)-2-C-methyl-D-erythritol + ADP (R05634, EC 2.7.1.148). Catalysed by 4-diphosphocytidyl-2-C-methyl-D-erythritol kinase: ispE (GWK36_03375).
5) 2-Phospho-4-(cytidine 5'-diphospho)-2-C-methyl-D-erythritol <=> 2-C-Methyl-D-erythritol 2,4-cyclodiphosphate. 2-Phospho-4-(cytidine 5'-diphospho)-2-C-methyl-D-erythritol <=> 2-C-Methyl-D-erythritol 2,4-cyclodiphosphate + CMP (R05637, EC 4.6.1.12). Catalysed by 2-C-methyl-D-erythritol 2,4-cyclodiphosphate synthase: ispF (GWK36_06055).
6) 2-C-Methyl-D-erythritol 2,4-cyclodiphosphate <=> 1-Hydroxy-2-methyl-2-butenyl 4-diphosphate. 2-C-Methyl-D-erythritol 2,4-cyclodiphosphate + 2 Reduced ferredoxin <=> 1-Hydroxy-2-methyl-2-butenyl 4-diphosphate + H2O + 2 Oxidized ferredoxin (R08689, EC 1.17.7.1). Catalysed by (E)-4-hydroxy-3-methylbut-2-enyl-diphosphate synthase: ispG (GWK36_09405). Alternatively: 1-Hydroxy-2-methyl-2-butenyl 4-diphosphate + H2O + Oxidized flavodoxin <=> 2-C-Methyl-D-erythritol 2,4-cyclodiphosphate + Reduced flavodoxin (R10859, EC 1.17.7.3). Catalysed by (E)-4-hydroxy-3-methylbut-2-enyl-diphosphate synthase: ispG.
7) 1-Hydroxy-2-methyl-2-butenyl 4-diphosphate <=> Isopentenyl diphosphate. 1-Hydroxy-2-methyl-2-butenyl 4-diphosphate + 2 Reduced ferredoxin + 2 H+ <=> Isopentenyl diphosphate + 2 Oxidized ferredoxin + H2O (R05884, EC 1.17.7.4). Catalysed by 4-hydroxy-3-methylbut-2-en-1-yl diphosphate reductase: ispH (GWK36_01185).
8) Isopentenyl diphosphate <=> Dimethylallyl diphosphate (R01123, EC 5.3.3.2). Catalysed by isopentenyl-diphosphate Delta-isomerase: GWK36_12590.

Reaction sequence 13:
1) ADP <=> dADP. dADP + Thioredoxin disulfide + H2O <=> Thioredoxin + ADP (R02017, EC 1.17.4.1). Catalysed by ribonucleoside-diphosphate reductase alpha chain: GWK36_03175; ribonucleoside-diphosphate reductase beta chain: GWK36_00570.
2) dADP <=> dATP. ATP + dADP <=> ADP + dATP (R01137, EC 2.7.4.6). Catalysed by nucleoside-diphosphate kinase: GWK36_04865.
3) New starting compound: GDP <=> dGDP. dGDP + Thioredoxin disulfide + H2O <=> GDP + Thioredoxin (R02019, EC 1.17.4.1). Catalysed by ribonucleoside-diphosphate reductase alpha chain: GWK36_03175; ribonucleoside-diphosphate reductase beta chain: GWK36_00570.
4) dGDP <=> dGTP. ATP + dGDP <=> ADP + dGTP (R01857, EC 2.7.4.6). Catalysed by nucleoside-diphosphate kinase: GWK36_04865.
5) New starting compound: CDP <=> dCDP. dCDP + Thioredoxin disulfide + H2O <=> Thioredoxin + CDP (R02024, EC 1.17.4.1). Catalysed by ribonucleoside-diphosphate reductase alpha chain: GWK36_03175; ribonucleoside-diphosphate reductase beta chain: GWK36_00570.
6) dCDP <=> dCTP. ATP + dCDP <=> ADP + dCTP (R02326, EC 2.7.4.6). Catalysed by nucleoside-diphosphate kinase: GWK36_04865.
7) New starting compound: UDP <=> dUDP. dUDP + Thioredoxin disulfide + H2O <=> Thioredoxin + UDP (R02018, EC 1.17.4.1). Catalysed by ribonucleoside-diphosphate reductase alpha chain: GWK36_03175; ribonucleoside-diphosphate reductase beta chain: GWK36_00570.
8) dUDP <=> dUTP. ATP + dUDP <=> ADP + dUTP (R02331, EC 2.7.4.6). Catalysed by nucleoside-diphosphate kinase: GWK36_04865.

Reaction sequence 14:
1) L-Glutamyl-tRNA(Glu) <=> (S)-4-Amino-5-oxopentanoate. Reaction R04109 (GWK36_03365), as in step 2 of reaction sequence 7.
2) (S)-4-Amino-5-oxopentanoate <=> 5-Aminolevulinate. Reaction R02272 (hemL), as in step 3 of reaction sequence 7.
3) 5-Aminolevulinate <=> Porphobilinogen. Reaction R00036 (hemB), as in step 4 of reaction sequence 7.
4) Porphobilinogen <=> Hydroxymethylbilane. Reaction R00084 (hemC), as in step 5 of reaction sequence 7.
5) Hydroxymethylbilane <=> Uroporphyrinogen III. Reaction R03165 (GWK36_02120), as in step 6 of reaction sequence 7.
6) Uroporphyrinogen III <=> Precorrin 2. 2 S-Adenosyl-L-methionine + Uroporphyrinogen III <=> 2 S-Adenosyl-L-homocysteine + Precorrin 2 (R03194, EC 2.1.1.107). Catalysed by uroporphyrin-III C-methyltransferase / precorrin-2 dehydrogenase / sirohydrochlorin ferrochelatase: cobA (GWK36_12975).
7) Precorrin 2 <=> Sirohydrochlorin. Precorrin 2 + NAD+ <=> Sirohydrochlorin + NADH + H+ (R03947, EC 1.3.1.76). Catalysed by uroporphyrin-III C-methyltransferase / precorrin-2 dehydrogenase / sirohydrochlorin ferrochelatase: cobA.
8) Sirohydrochlorin <=> Siroheme. Siroheme + 2 H+ <=> Fe2+ + Sirohydrochlorin (R02864, EC 4.99.1.4). Catalysed by uroporphyrin-III C-methyltransferase / precorrin-2 dehydrogenase / sirohydrochlorin ferrochelatase: cobA.

Reaction sequence 15:
1) GTP <=> Formamidopyrimidine nucleoside triphosphate. Reaction R00428 (GWK36_09955), as in step 1 of reaction sequence 3.
2) Formamidopyrimidine nucleoside triphosphate <=> 2,5-Diaminopyrimidine nucleoside triphosphate. Reaction R05046 (GWK36_09955), as in step 2 of reaction sequence 3.
3) 2,5-Diaminopyrimidine nucleoside triphosphate <=> 2,5-Diamino-6-(5'-triphosphoryl-3',4'-trihydroxy-2'-oxopentyl)-amino-4-oxopyrimidine. Reaction R05048 (GWK36_09955), as in step 3 of reaction sequence 3.
4) 2,5-Diamino-6-(5'-triphosphoryl-3',4'-trihydroxy-2'-oxopentyl)-amino-4-oxopyrimidine <=> 7,8-Dihydroneopterin 3'-triphosphate. Reaction R04639 (GWK36_09955), as in step 4 of reaction sequence 3.
5) 7,8-Dihydroneopterin 3'-triphosphate <=> 6-Carboxy-5,6,7,8-tetrahydropterin. 7,8-Dihydroneopterin 3'-triphosphate + H2O <=> 6-Carboxy-5,6,7,8-tetrahydropterin + Acetaldehyde + Triphosphate (R09959, EC 4.1.2.50). Catalysed by 6-pyruvoyltetrahydropterin/6-carboxytetrahydropterin synthase: GWK36_06715, GWK36_13230.
6) 6-Carboxy-5,6,7,8-tetrahydropterin <=> 7-Carboxy-7-carbaguanine. 6-Carboxy-5,6,7,8-tetrahydropterin <=> 7-Carboxy-7-carbaguanine + Ammonia (R10002, EC 4.3.99.3). Catalysed by 7-carboxy-7-deazaguanine synthase: queE (GWK36_13225).
7) 7-Carboxy-7-carbaguanine <=> 7-Cyano-7-carbaguanine. 2 ATP + Ammonia + 7-Carboxy-7-carbaguanine <=> 2 AMP + 2 Diphosphate + 7-Cyano-7-carbaguanine (R09978, EC 6.3.4.20). Catalysed by 7-cyano-7-deazaguanine synthase: queC (GWK36_13235).
8) 7-Cyano-7-carbaguanine <=> 7-Aminomethyl-7-carbaguanine. 7-Aminomethyl-7-carbaguanine + 2 NADP+ <=> 7-Cyano-7-carbaguanine + 2 NADPH + 2 H+ (R07605, EC 1.7.1.13). Catalysed by 7-cyano-7-deazaguanine reductase: queF (GWK36_09090).

Reaction sequence 16:
1) Phosphoenolpyruvate + D-Erythrose 4-phosphate <=> 2-Dehydro-3-deoxy-D-arabino-heptonate 7-phosphate. Phosphoenolpyruvate + D-Erythrose 4-phosphate + H2O <=> 2-Dehydro-3-deoxy-D-arabino-heptonate 7-phosphate + Orthophosphate (R01826, EC 2.5.1.54). Catalysed by 3-deoxy-7-phosphoheptulonate synthase: GWK36_11605.
2) 2-Dehydro-3-deoxy-D-arabino-heptonate 7-phosphate <=> 3-Dehydroquinate. 2-Dehydro-3-deoxy-D-arabino-heptonate 7-phosphate <=> 3-Dehydroquinate + Orthophosphate (R03083, EC 4.2.3.4). Catalysed by 3-dehydroquinate synthase: aroB (GWK36_00200).
3) 3-Dehydroquinate <=> 3-Dehydroshikimate. 3-Dehydroquinate <=> 3-Dehydroshikimate + H2O (R03084, EC 4.2.1.10). Catalysed by 3-dehydroquinate dehydratase II: aroQ (GWK36_08930).
4) 3-Dehydroshikimate <=> Shikimate. Shikimate + NADP+ <=> 3-Dehydroshikimate + NADPH + H+ (R02413, EC 1.1.1.25). Catalysed by shikimate dehydrogenase: aroE (GWK36_10605).
5) Shikimate <=> Shikimate 3-phosphate. ATP + Shikimate <=> ADP + Shikimate 3-phosphate (R02412, EC 2.7.1.71). Catalysed by shikimate kinase: aroK (GWK36_00205).
6) Shikimate 3-phosphate <=> 5-O-(1-Carboxyvinyl)-3-phosphoshikimate. Phosphoenolpyruvate + Shikimate 3-phosphate <=> Orthophosphate + 5-O-(1-Carboxyvinyl)-3-phosphoshikimate (R03460, EC 2.5.1.19). Catalysed by 3-phosphoshikimate 1-carboxyvinyltransferase: aroA (GWK36_04605).
7) 5-O-(1-Carboxyvinyl)-3-phosphoshikimate <=> Chorismate. 5-O-(1-Carboxyvinyl)-3-phosphoshikimate <=> Chorismate + Orthophosphate (R01714, EC 4.2.3.5). Catalysed by chorismate synthase: aroC (GWK36_09865).

Reaction sequence 17:
1) Oxaloacetate + Acetyl-CoA <=> Citrate. Citrate + CoA <=> Acetyl-CoA + H2O + Oxaloacetate (R00351, EC 2.3.3.1). Catalysed by citrate synthase: GWK36_00240, GWK36_11200.
2) Citrate <=> Isocitrate. Citrate <=> cis-Aconitate + H2O (R01325, EC 4.2.1.3). Catalysed by aconitate hydratase: acnA (GWK36_10110). Then: Isocitrate <=> cis-Aconitate + H2O (R01900, EC 4.2.1.3). Catalysed by aconitate hydratase: acnA. Alternatively: Citrate <=> Isocitrate (R01324, EC 4.2.1.3). Catalysed by aconitate hydratase: acnA.
3) Isocitrate <=> 2-Oxoglutarate. Isocitrate + NADP+ <=> Oxalosuccinate + NADPH + H+ (R01899, EC 1.1.1.42). Catalysed by isocitrate dehydrogenase: GWK36_00665. Then: Oxalosuccinate <=> 2-Oxoglutarate + CO2 (R00268, EC 1.1.1.42). Catalysed by isocitrate dehydrogenase: GWK36_00665. Alternatively: Isocitrate + NADP+ <=> 2-Oxoglutarate + CO2 + NADPH + H+ (R00267, EC 1.1.1.42). Catalysed by isocitrate dehydrogenase: GWK36_00665.

Reaction sequence 18:
1) D-Fructose 6-phosphate <=> D-Glucosamine 6-phosphate. L-Glutamine + D-Fructose 6-phosphate <=> L-Glutamate + D-Glucosamine 6-phosphate (R00768, EC 2.6.1.16). Catalysed by glutamine---fructose-6-phosphate transaminase (isomerizing): glmS (GWK36_13665).
2) D-Glucosamine 6-phosphate <=> alpha-D-Glucosamine 1-phosphate. alpha-D-Glucosamine 1-phosphate <=> D-Glucosamine 6-phosphate (R02060, EC 5.4.2.10). Catalysed by phosphoglucosamine mutase: glmM (GWK36_11395).
3) alpha-D-Glucosamine 1-phosphate <=> N-Acetyl-alpha-D-glucosamine 1-phosphate. Acetyl-CoA + alpha-D-Glucosamine 1-phosphate <=> CoA + N-Acetyl-alpha-D-glucosamine 1-phosphate (R05332, EC 2.3.1.157). Catalysed by bifunctional UDP-N-acetylglucosamine pyrophosphorylase / glucosamine-1-phosphate N-acetyltransferase: glmU (GWK36_13710).
4) N-Acetyl-alpha-D-glucosamine 1-phosphate <=> UDP-N-acetyl-alpha-D-glucosamine. UTP + N-Acetyl-alpha-D-glucosamine 1-phosphate <=> Diphosphate + UDP-N-acetyl-alpha-D-glucosamine (R00416, EC 2.7.7.23). Catalysed by bifunctional UDP-N-acetylglucosamine pyrophosphorylase / glucosamine-1-phosphate N-acetyltransferase: glmU.
5) UDP-N-acetyl-alpha-D-glucosamine <=> UDP-N-acetyl-3-(1-carboxyvinyl)-D-glucosamine. Phosphoenolpyruvate + UDP-N-acetyl-alpha-D-glucosamine <=> UDP-N-acetyl-3-(1-carboxyvinyl)-D-glucosamine + Orthophosphate (R00660, EC 2.5.1.7). Catalysed by UDP-N-acetylglucosamine 1-carboxyvinyltransferase: murA (GWK36_01920).
6) UDP-N-acetyl-3-(1-carboxyvinyl)-D-glucosamine <=> UDP-N-acetylmuramate. UDP-N-acetylmuramate + NAD+ <=> UDP-N-acetyl-3-(1-carboxyvinyl)-D-glucosamine + NADH + H+ (R03191, EC 1.3.1.98). Catalysed by UDP-N-acetylmuramate dehydrogenase: murB (GWK36_10750). Alternatively: UDP-N-acetylmuramate + NADP+ <=> UDP-N-acetyl-3-(1-carboxyvinyl)-D-glucosamine + NADPH + H+ (R03192, EC 1.3.1.98). Catalysed by UDP-N-acetylmuramate dehydrogenase: murB.

Reaction sequence 19:
1) Chorismate <=> Anthranilate. Chorismate + Ammonia <=> Anthranilate + Pyruvate + H2O (R00985, EC 4.1.3.27). Catalysed by anthranilate synthase component I: GWK36_01255; anthranilate synthase component II: GWK36_02360. Alternatively: Chorismate + L-Glutamine <=> Anthranilate + Pyruvate + L-Glutamate (R00986, EC 4.1.3.27). Catalysed by anthranilate synthase component I: GWK36_01255; anthranilate synthase component II: GWK36_02360.
2) Anthranilate <=> N-(5-Phospho-D-ribosyl)anthranilate. N-(5-Phospho-D-ribosyl)anthranilate + Diphosphate <=> Anthranilate + 5-Phospho-alpha-D-ribose 1-diphosphate (R01073, EC 2.4.2.18). Catalysed by anthranilate phosphoribosyltransferase: trpD (GWK36_02365).
3) N-(5-Phospho-D-ribosyl)anthranilate <=> 1-(2-Carboxyphenylamino)-1-deoxy-D-ribulose 5-phosphate (R03509, EC 5.3.1.24). Catalysed by phosphoribosylanthranilate isomerase: GWK36_01150.
4) 1-(2-Carboxyphenylamino)-1-deoxy-D-ribulose 5-phosphate <=> Indoleglycerol phosphate. 1-(2-Carboxyphenylamino)-1-deoxy-D-ribulose 5-phosphate <=> Indoleglycerol phosphate + CO2 + H2O (R03508, EC 4.1.1.48). Catalysed by indole-3-glycerol phosphate synthase: trpC (GWK36_02370).
5) Indoleglycerol phosphate <=> L-Tryptophan. L-Serine + Indoleglycerol phosphate <=> L-Tryptophan + D-Glyceraldehyde 3-phosphate + H2O (R02722, EC 4.2.1.20). Catalysed by tryptophan synthase alpha chain: GWK36_01160; tryptophan synthase beta chain: trpB (GWK36_01155); tryptophan synthase beta chain: GWK36_06595.

Reaction sequence 20:
1) L-Glutamate <=> N-Acetyl-L-glutamate. Acetyl-CoA + L-Glutamate <=> CoA + N-Acetyl-L-glutamate (R00259, EC 2.3.1.1). Catalysed by glutamate N-acetyltransferase / amino-acid N-acetyltransferase: argJ (GWK36_10705); amino-acid N-acetyltransferase: GWK36_06765.
2) N-Acetyl-L-glutamate <=> N-Acetyl-L-glutamate 5-phosphate. ATP + N-Acetyl-L-glutamate <=> ADP + N-Acetyl-L-glutamate 5-phosphate (R02649, EC 2.7.2.8). Catalysed by acetylglutamate kinase: argB (GWK36_14455).
3) N-Acetyl-L-glutamate 5-phosphate <=> N-Acetyl-L-glutamate 5-semialdehyde. N-Acetyl-L-glutamate 5-semialdehyde + Orthophosphate + NADP+ <=> N-Acetyl-L-glutamate 5-phosphate + NADPH + H+ (R03443, EC 1.2.1.38). Catalysed by N-acetyl-gamma-glutamyl-phosphate reductase: GWK36_12250.
4) N-Acetyl-L-glutamate 5-semialdehyde <=> N-Acetylornithine. N-Acetylornithine + 2-Oxoglutarate <=> N-Acetyl-L-glutamate 5-semialdehyde + L-Glutamate (R02283, EC 2.6.1.11). Catalysed by acetylornithine/N-succinyldiaminopimelate aminotransferase: GWK36_13785.
5) N-Acetylornithine <=> L-Ornithine. N-Acetylornithine + H2O <=> Acetate + L-Ornithine (R00669, EC 3.5.1.16). Catalysed by acetylornithine deacetylase: argE (GWK36_00815). Alternatively: N-Acetylornithine + L-Glutamate <=> L-Ornithine + N-Acetyl-L-glutamate (R02282, EC 2.3.1.35). Catalysed by glutamate N-acetyltransferase / amino-acid N-acetyltransferase: argJ.

Reaction sequence 21 (genes listed for only part of it):
1) Geranylgeranyl diphosphate <=> Prephytoene diphosphate. 2 Geranylgeranyl diphosphate <=> Diphosphate + Prephytoene diphosphate (R02065, EC 2.5.1.32). Catalysed by 15-cis-phytoene synthase: GWK36_12670.
2) Prephytoene diphosphate <=> 15-cis-Phytoene. Prephytoene diphosphate <=> Diphosphate + 15-cis-Phytoene (R04218, EC 2.5.1.32). Catalysed by 15-cis-phytoene synthase: GWK36_12670.
3) 15-cis-Phytoene <=> 15,9'-dicis-Phytofluene. Reaction R09653. No gene is listed for this step.
4) 15,9'-dicis-Phytofluene <=> 9,15,9'-tricis-zeta-Carotene. Reaction R09654. No gene is listed for this step.
5) 9,15,9'-tricis-zeta-Carotene <=> 9,9'-dicis-zeta-Carotene. Reaction R09655. No gene is listed for this step.
6) 9,9'-dicis-zeta-Carotene <=> 7,9,9'-tricis-Neurosporene. Reaction R09656. No gene is listed for this step.
7) 7,9,9'-tricis-Neurosporene <=> 7,9,7',9'-tetracis-Lycopene. Reaction R09658. No gene is listed for this step.
8) 7,9,7',9'-tetracis-Lycopene <=> Lycopene. Reaction R07512. No gene is listed for this step.
9) From the product of step 2: 15-cis-Phytoene <=> all-trans-Phytofluene. 15-cis-Phytoene + Acceptor <=> all-trans-Phytofluene + Reduced acceptor (R09692, EC 1.3.99.28, 1.3.99.29, 1.3.99.31). Catalysed by phytoene desaturase: GWK36_12675.
10) all-trans-Phytofluene <=> all-trans-zeta-Carotene. all-trans-Phytofluene + Acceptor <=> all-trans-zeta-Carotene + Reduced acceptor (R04787, EC 1.3.99.28, 1.3.99.29, 1.3.99.31). Catalysed by phytoene desaturase: GWK36_12675.
11) all-trans-zeta-Carotene <=> all-trans-Neurosporene. all-trans-zeta-Carotene + Reduced acceptor + Oxygen <=> all-trans-Neurosporene + 2 H2O + Acceptor (R04798, EC 1.3.99.26, 1.3.99.28, 1.3.99.31). Catalysed by phytoene desaturase: GWK36_12675.
12) all-trans-Neurosporene <=> Lycopene. all-trans-Neurosporene + Reduced acceptor + Oxygen <=> Lycopene + Acceptor + 2 H2O (R04800, EC 1.3.99.26, 1.3.99.31). Catalysed by phytoene desaturase: GWK36_12675.

Reaction sequence 22:
1) Lycopene <=> 1-Hydroxy-1,2-dihydrolycopene. Lycopene + H2O <=> 1-Hydroxy-1,2-dihydrolycopene (R07519, EC 4.2.1.131). Catalysed by carotenoid 1,2-hydratase: GWK36_12665.
2) 1-Hydroxy-1,2-dihydrolycopene <=> 3,4-Dehydrorhodopin. 1-Hydroxy-1,2-dihydrolycopene + Acceptor <=> 3,4-Dehydrorhodopin + Reduced acceptor (R07520, EC 1.3.99.27). Catalysed by 1-hydroxycarotenoid 3,4-desaturase: crtI (GWK36_12660).
3) 3,4-Dehydrorhodopin <=> Anhydrorhodovibrin. 3,4-Dehydrorhodopin + S-Adenosyl-L-methionine <=> Anhydrorhodovibrin + S-Adenosyl-L-homocysteine (R07521, EC 2.1.1.210). Catalysed by demethylspheroidene O-methyltransferase: GWK36_12650.
4) Anhydrorhodovibrin <=> Rhodovibrin. Anhydrorhodovibrin + H2O <=> Rhodovibrin (R07522, EC 4.2.1.131). Catalysed by carotenoid 1,2-hydratase: GWK36_12665.
5) Rhodovibrin <=> Hydroxyspirilloxanthin (R07523, EC 1.3.99.27). Catalysed by 1-hydroxycarotenoid 3,4-desaturase: crtI.
6) Hydroxyspirilloxanthin <=> Spirilloxanthin. Hydroxyspirilloxanthin + S-Adenosyl-L-methionine <=> Spirilloxanthin + S-Adenosyl-L-homocysteine (R07524, EC 2.1.1.210). Catalysed by demethylspheroidene O-methyltransferase: GWK36_12650.

Reaction sequence 23:
1) IMP <=> Xanthosine 5'-phosphate. IMP + NAD+ + H2O <=> Xanthosine 5'-phosphate + NADH + H+ (R01130, EC 1.1.1.205). Catalysed by IMP dehydrogenase: guaB (GWK36_12035).
2) Xanthosine 5'-phosphate <=> GMP. ATP + Xanthosine 5'-phosphate + Ammonia <=> AMP + Diphosphate + GMP (R01230, EC 6.3.5.2). Catalysed by GMP synthase (glutamine-hydrolysing): guaA (GWK36_12030). Alternatively: ATP + Xanthosine 5'-phosphate + L-Glutamine + H2O <=> AMP + Diphosphate + GMP + L-Glutamate (R01231, EC 6.3.5.2). Catalysed by GMP synthase (glutamine-hydrolysing): guaA.
3) GMP <=> GDP. ATP + GMP <=> ADP + GDP (R00332, EC 2.7.4.8). Catalysed by guanylate kinase: GWK36_00370.
4) GDP <=> GTP. ATP + GDP <=> ADP + GTP (R00330, EC 2.7.4.6). Catalysed by nucleoside-diphosphate kinase: GWK36_04865.

Reaction sequence 24:
1) UMP <=> UDP. ATP + UMP <=> ADP + UDP (R00158, EC 2.7.4.22). Catalysed by uridylate kinase: pyrH (GWK36_04095).
2) UDP <=> UTP. ATP + UDP <=> ADP + UTP (R00156, EC 2.7.4.6). Catalysed by nucleoside-diphosphate kinase: GWK36_04865.
3) UTP <=> CTP. ATP + UTP + Ammonia <=> ADP + Orthophosphate + CTP (R00571, EC 6.3.4.2). Catalysed by CTP synthase: GWK36_06030. Alternatively: ATP + UTP + L-Glutamine + H2O <=> ADP + Orthophosphate + CTP + L-Glutamate (R00573, EC 6.3.4.2). Catalysed by CTP synthase: GWK36_06030.
4) CTP <=> CDP. ATP + CDP <=> ADP + CTP (R00570, EC 2.7.4.6). Catalysed by nucleoside-diphosphate kinase: GWK36_04865.

Reaction sequence 25:
1) L-Aspartate <=> Iminoaspartate. L-Aspartate + Oxygen <=> Iminoaspartate + Hydrogen peroxide (R00481, EC 1.4.3.16). Catalysed by L-aspartate oxidase: nadB (GWK36_02810).
2) Iminoaspartate <=> Quinolinate. Quinolinate + 2 H2O + Orthophosphate <=> Iminoaspartate + Glycerone phosphate (R04292, EC 2.5.1.72). Catalysed by quinolinate synthase: nadA (GWK36_08565).
3) Quinolinate <=> Nicotinate D-ribonucleotide. Nicotinate D-ribonucleotide + Diphosphate + CO2 <=> Quinolinate + 5-Phospho-alpha-D-ribose 1-diphosphate (R03348, EC 2.4.2.19). Catalysed by nicotinate-nucleotide pyrophosphorylase (carboxylating): GWK36_14215.
4) Nicotinate D-ribonucleotide <=> Deamino-NAD+. ATP + Nicotinate D-ribonucleotide <=> Diphosphate + Deamino-NAD+ (R03005, EC 2.7.7.18). Catalysed by nicotinate-nucleotide adenylyltransferase: nadD (GWK36_08430).
5) Deamino-NAD+ <=> NAD+. ATP + Deamino-NAD+ + L-Glutamine + H2O <=> AMP + Diphosphate + NAD+ + L-Glutamate (R00257, EC 6.3.5.1). Catalysed by NAD+ synthase (glutamine-hydrolysing): GWK36_07780.

Reaction sequence 26:
1) L-Valine <=> 3-Methyl-2-oxobutanoic acid. Reaction R01214 (GWK36_07010), as in step 5 of reaction sequence 5.
2) 3-Methyl-2-oxobutanoic acid <=> 2-Dehydropantoate. 5,10-Methylenetetrahydrofolate + 3-Methyl-2-oxobutanoic acid + H2O <=> Tetrahydrofolate + 2-Dehydropantoate (R01226, EC 2.1.2.11). Catalysed by 3-methyl-2-oxobutanoate hydroxymethyltransferase: panB (GWK36_14380).
3) 2-Dehydropantoate <=> (R)-Pantoate. (R)-Pantoate + NADP+ <=> 2-Dehydropantoate + NADPH + H+ (R02472, EC 1.1.1.169). Catalysed by 2-dehydropantoate 2-reductase: GWK36_12065.
4) New starting compound: L-Aspartate <=> beta-Alanine. L-Aspartate <=> beta-Alanine + CO2 (R00489, EC 4.1.1.11). Catalysed by aspartate 1-decarboxylase: GWK36_14370.
5) (R)-Pantoate + beta-Alanine <=> Pantothenate. ATP + (R)-Pantoate + beta-Alanine <=> AMP + Diphosphate + Pantothenate (R02473, EC 6.3.2.1). Catalysed by pantoate--beta-alanine ligase: GWK36_14375.

Reaction sequence 27:
1) Pantothenate <=> D-4'-Phosphopantothenate. ATP + Pantothenate <=> ADP + D-4'-Phosphopantothenate (R03018, EC 2.7.1.33). Catalysed by type III pantothenate kinase: GWK36_13355.
2) D-4'-Phosphopantothenate <=> (R)-4'-Phosphopantothenoyl-L-cysteine. CTP + D-4'-Phosphopantothenate + L-Cysteine <=> CMP + Diphosphate + (R)-4'-Phosphopantothenoyl-L-cysteine (R04231, EC 6.3.2.5). Catalysed by phosphopantothenoylcysteine decarboxylase / phosphopantothenate---cysteine ligase: coaBC (GWK36_14460).
3) (R)-4'-Phosphopantothenoyl-L-cysteine <=> Pantetheine 4'-phosphate. (R)-4'-Phosphopantothenoyl-L-cysteine <=> Pantetheine 4'-phosphate + CO2 (R03269, EC 4.1.1.36). Catalysed by phosphopantothenoylcysteine decarboxylase / phosphopantothenate---cysteine ligase: coaBC.
4) Pantetheine 4'-phosphate <=> Dephospho-CoA. ATP + Pantetheine 4'-phosphate <=> Diphosphate + Dephospho-CoA (R03035, EC 2.7.7.3). Catalysed by pantetheine-phosphate adenylyltransferase: coaD (GWK36_01655).
5) Dephospho-CoA <=> CoA. ATP + Dephospho-CoA <=> ADP + CoA (R00130, EC 2.7.1.24). Catalysed by dephospho-CoA kinase: GWK36_13490.

Reaction sequence 28:
1) Pimeloyl-[acyl-carrier protein] <=> 8-Amino-7-oxononanoate. Pimeloyl-[acyl-carrier protein] + L-Alanine <=> 8-Amino-7-oxononanoate + Acyl-carrier protein + CO2 (R10124, EC 2.3.1.47). Catalysed by 8-amino-7-oxononanoate synthase: bioF (GWK36_06255).
2) New starting compound: Pimeloyl-CoA <=> 8-Amino-7-oxononanoate. Pimeloyl-CoA + L-Alanine <=> 8-Amino-7-oxononanoate + CoA + CO2 (R03210, EC 2.3.1.47). Catalysed by 8-amino-7-oxononanoate synthase: bioF.
3) 8-Amino-7-oxononanoate <=> 7,8-Diaminononanoate. S-Adenosyl-L-methionine + 8-Amino-7-oxononanoate <=> S-Adenosyl-4-methylthio-2-oxobutanoate + 7,8-Diaminononanoate (R03231, EC 2.6.1.62). Catalysed by adenosylmethionine---8-amino-7-oxononanoate aminotransferase: bioA (GWK36_02225).
4) 7,8-Diaminononanoate <=> Dethiobiotin. ATP + 7,8-Diaminononanoate + CO2 <=> ADP + Orthophosphate + Dethiobiotin (R03182, EC 6.3.3.3). Catalysed by dethiobiotin synthetase: bioD (GWK36_06240).
5) Dethiobiotin <=> Biotin. Dethiobiotin + Sulfur donor + 2 S-Adenosyl-L-methionine + 2 e- + 2 H+ <=> Biotin + 2 L-Methionine + 2 5'-Deoxyadenosine (R01078, EC 2.8.1.6). Catalysed by biotin synthase: GWK36_03775, bioB (GWK36_06260).

Reaction sequence 29:
1) GTP <=> (8S)-3',8-Cyclo-7,8-dihydroguanosine 5'-triphosphate. GTP + S-Adenosyl-L-methionine + Reduced acceptor <=> (8S)-3',8-Cyclo-7,8-dihydroguanosine 5'-triphosphate + 5'-Deoxyadenosine + L-Methionine + Acceptor (R09394, EC 4.1.99.22). Catalysed by GTP 3',8-cyclase: moaA (GWK36_03055).
2) (8S)-3',8-Cyclo-7,8-dihydroguanosine 5'-triphosphate <=> Precursor Z. (8S)-3',8-Cyclo-7,8-dihydroguanosine 5'-triphosphate + H2O <=> Precursor Z + Diphosphate (R11372, EC 4.6.1.17). Catalysed by cyclic pyranopterin monophosphate synthase: moaC (GWK36_01425).
3) Precursor Z <=> Molybdopterin. Precursor Z + 2 Thiocarboxy-[sulfur-carrier protein] <=> Molybdopterin + 2 Sulfur-carrier protein (R09395, EC 2.8.1.12). Catalysed by molybdopterin synthase catalytic subunit: moaE (GWK36_10365).
4) Molybdopterin <=> Adenylated molybdopterin. ATP + Molybdopterin <=> Diphosphate + Adenylated molybdopterin (R09726, EC 2.7.7.75). Catalysed by molybdopterin adenylyltransferase: moaB (GWK36_13800).
5) Adenylated molybdopterin <=> Molybdoenzyme molybdenum cofactor. Adenylated molybdopterin + Molybdate <=> Molybdoenzyme molybdenum cofactor + AMP + H2O (R09735, EC 2.10.1.1). Catalysed by molybdopterin molybdotransferase: GWK36_13805.

Reaction sequence 30:
1) D-Fructose 6-phosphate <=> D-Mannose 6-phosphate. D-Mannose 6-phosphate <=> D-Fructose 6-phosphate (R00772, EC 5.3.1.8). Catalysed by mannose-1-phosphate guanylyltransferase / mannose-6-phosphate isomerase: GWK36_05680.
2) D-Mannose 6-phosphate <=> D-Mannose 1-phosphate (R01818, EC 5.4.2.8). Catalysed by phosphomannomutase: GWK36_07570.
3) D-Mannose 1-phosphate <=> GDP-mannose. GTP + D-Mannose 1-phosphate <=> Diphosphate + GDP-mannose (R00885, EC 2.7.7.13). Catalysed by mannose-1-phosphate guanylyltransferase / mannose-6-phosphate isomerase: GWK36_05680.
4) GDP-mannose <=> GDP-4-dehydro-6-deoxy-D-mannose. GDP-mannose <=> GDP-4-dehydro-6-deoxy-D-mannose + H2O (R00888, EC 4.2.1.47). Catalysed by GDPmannose 4,6-dehydratase: GWK36_00885, gmd (GWK36_00890).
5) GDP-4-dehydro-6-deoxy-D-mannose <=> GDP-4-amino-4,6-dideoxy-alpha-D-mannose. GDP-4-amino-4,6-dideoxy-alpha-D-mannose + 2-Oxoglutarate <=> GDP-4-dehydro-6-deoxy-D-mannose + L-Glutamate (R10460, EC 2.6.1.102). Catalysed by perosamine synthetase: GWK36_01875, GWK36_14255.

Reaction sequence 31:
1) IMP <=> N6-(1,2-Dicarboxyethyl)-AMP. GTP + IMP + L-Aspartate <=> GDP + Orthophosphate + N6-(1,2-Dicarboxyethyl)-AMP (R01135, EC 6.3.4.4). Catalysed by adenylosuccinate synthase: GWK36_09665.
2) N6-(1,2-Dicarboxyethyl)-AMP <=> AMP. N6-(1,2-Dicarboxyethyl)-AMP <=> Fumarate + AMP (R01083, EC 4.3.2.2). Catalysed by adenylosuccinate lyase: purB.
3) AMP <=> ADP. ATP + AMP <=> 2 ADP (R00127, EC 2.7.4.3). Catalysed by adenylate kinase: GWK36_04435.
4) ADP <=> ATP. ATP + NDP <=> ADP + Nucleoside triphosphate (R00331, EC 2.7.4.6). Catalysed by nucleoside-diphosphate kinase: GWK36_04865.

This pathway is Metabolic pathways - Caldichromatium japonicum.
KEGG pathway cjap01100
